One subsystem of 1792311.0 (lanl/friendlyNets), a genome-scale metabolic model of Petroclostridium xylanilyticum: 7 reactions and 15 genes.
The model file names no subsystems; reactions are grouped by the subsystem or pathway that their identifiers have in BiGG, VMH, KEGG or MetaCyc, so a group may be only a fragment of its pathway.

1. maltose glucohydrolase, EC 3.2.1.20
   H2O + Maltose → 2 D-Glucose  (cytosol)
   Genes: WP_242965085.1 or WP_094551787.1 or WP_094551223.1

2. alpha,alpha-Trehalose:orthophosphate beta-D-glucosyltransferase, EC 2.4.1.64
   TRHL + Phosphate ⇌ beta-D-Glucose 1-phosphate + D-Glucose  (cytosol)
   Genes: WP_157910354.1

3. Maltose:phosphate 1-beta-D-glucosyltransferase, EC 2.4.1.8
   Phosphate + Maltose ⇌ D-Glucose + beta-D-Glucose 1-phosphate  (cytosol)
   Genes: WP_094549383.1 or WP_094548849.1 or WP_157910354.1

4. beta-D-Glucose 1-phosphate 1,6-phosphomutase, EC 5.4.2.6
   beta-D-Glucose 1-phosphate ⇌ beta-D-Glucose 6-phosphate  (cytosol)
   Genes: WP_094548178.1 or WP_094550844.1

5. cellobiose glucohydrolase, EC 3.2.1.21, 3.2.1.74
   CELB + H2O → 2 D-Glucose  (cytosol)
   Genes: WP_094545916.1 or WP_094546033.1 or WP_094548606.1 or WP_094550661.1

6. sucrose:phosphate alpha-D-glucosyltransferase, EC 2.4.1.7
   Phosphate + Sucrose ⇌ D-Fructose + Glucose-1-phosphate  (cytosol)
   Genes: WP_094551802.1

7. ATP:alpha-D-glucose-1-phosphate adenylyltransferase, EC 2.7.7.27
   ATP + Glucose-1-phosphate → ADPglucose + PPi  (cytosol)
   Genes: WP_094548845.1 and WP_242965125.1

Genes: WP_242965085.1, WP_094551787.1, WP_094551223.1, WP_094548845.1, WP_242965125.1, WP_157910354.1, WP_094549383.1, WP_094548849.1, WP_094548178.1, WP_094550844.1, WP_094545916.1, WP_094546033.1, WP_094548606.1, WP_094550661.1, WP_094551802.1

Subsystem: Starch and sucrose metabolism